Model Exported from COBRA Toolbox (hongzhonglu/yeast_GEM_multi_omics_analysis): Ubiquinone and other terpenoid-quinone biosynthesis
Organism: Saccharomyces cerevisiae S288C
4 reactions and 1 gene.

reaction | equation | compartment | EC | gene rule | PMID
r_0070: 4-hydroxybenzoate formation | 4-hydroxybenzoyl-CoA + H2O -> 4-hydroxybenzoate + coenzyme A + H+ | cytoplasm | - | - | -
r_0555: hydroxybenzoate octaprenyltransferase | 4-hydroxybenzoate + hexaprenyl diphosphate -> 3-hexaprenyl-4-hydroxybenzoic acid + diphosphate | cytoplasm | - | COQ2 | -
r_0461: geranylgeranyltranstransferase | geranylgeranyl diphosphate + isopentenyl diphosphate -> diphosphate + pentaprenyl diphosphate | cytoplasm | - | - | -
r_1685: chorismate pyruvate lyase | chorismate -> 4-hydroxybenzoate + pyruvate | cytoplasm | - | - | -